One subsystem of EMBL GEMs Oceanobacillus massiliensis str N diop Ndiop, a genome-scale metabolic model of Oceanobacillus massiliensis str N diop Ndiop: 18 reactions and 7 genes.
The model file names no subsystems; reactions are grouped by the subsystem or pathway that their identifiers have in BiGG, VMH, KEGG or MetaCyc, so a group may be only a fragment of its pathway.

1. Murein D,D-endopeptidase (murein5px4p) (periplasm)
   H2O + Two disacharide linked murein units, pentapeptide crosslinked tetrapeptide (A2pm->D-ala) (middle of chain) -> Two linked disacharide pentapeptide and tetrapeptide murein units (uncrosslinked, middle of chain)  (periplasm)
   Genes: WP_010649687.1 or WP_049887924.1

2. Murein D,D-endopeptidase (murein4px4px4p) (periplasm)
   H2O + Three disacharide linked murein units (tetrapeptide crosslinked tetrapeptide (A2pm->D-ala) & tetrapeptide corsslinked tetrapeptide (A2pm->D-ala)) (middle of chain) -> Three disacharide linked murein units (tetrapeptide crosslinked tetrapeptide (A2pm->D-ala), one uncrosslinked tetrapaptide) (middle of chain)  (periplasm)
   Genes: WP_010649687.1 or WP_049887924.1

3. Murein lytic transglycosylase (murein4px4p4p) (periplasm)
   Three disacharide linked murein units (tetrapeptide crosslinked tetrapeptide (A2pm->D-ala), one uncrosslinked tetrapaptide) (middle of chain) -> N-Acetyl-D-glucosamine(anhydrous)N-Acetylmuramyl-tetrapeptide + Two disacharide linked murein units, tetrapeptide corsslinked tetrapeptide (A2pm->D-ala) (middle of chain)  (periplasm)
   Genes: WP_010651107.1

4. N-Acetyl-D-glucosamine(anhydrous)N-Acetylmuramyl-tetrapeptide amidase (periplasm)
   N-Acetyl-D-glucosamine(anhydrous)N-Acetylmuramyl-tetrapeptide + H2O -> L-alanine-D-glutamate-meso-2,6-diaminoheptanedioate-D-alanine + N-Acetyl-D-glucosamine(anhydrous)N-Acetylmuramic acid  (periplasm)

5. GlcNAc-anhMurNAc tetrapeptide transport in via proton symport (periplasm)
   N-Acetyl-D-glucosamine(anhydrous)N-Acetylmuramyl-tetrapeptide [periplasm] + H+ [periplasm] -> N-Acetyl-D-glucosamine(anhydrous)N-Acetylmuramyl-tetrapeptide [cytosol] + H+ [cytosol]

6. N-Acetyl-D-glucosamine(anhydrous)N-Acetylmuramyl-tetrapeptide L,D-carboxypeptidase
   N-Acetyl-D-glucosamine(anhydrous)N-Acetylmuramyl-tetrapeptide + H2O -> D-Alanine + N-Acetyl-D-glucosamine(anhydrous)N-Acetylmuramyl-tripeptide  (cytosol)
   Genes: WP_010648331.1

7. N-Acetyl-D-glucosamine(anhydrous)N-Acetylmuramyl-tripeptide beta -1,4-N-acetylglucosaminidase
   N-Acetyl-D-glucosamine(anhydrous)N-Acetylmuramyl-tripeptide + H2O -> N-Acetyl-D-glucosamine + 1,6-anhydrous-N-Acetylmuramyl-tripeptide  (cytosol)

8. N-acetylglucosamine kinase, EC 2.7.1.59
   N-Acetyl-D-glucosamine + ATP -> N-Acetyl-D-glucosamine 6-phosphate + ADP + H+  (cytosol)

9. Anhydrous-N-Acetylmuramyl-tripeptide amidase
   1,6-anhydrous-N-Acetylmuramyl-tripeptide + H2O -> L-alanine-D-glutamate-meso-2,6-diaminoheptanedioate + 1,6-anhydrous-N-Acetylmuramate  (cytosol)

10. UDP-N-acetylmuramate:L-alanyl-gamma-D-glutamyl-meso-diaminopimelate ligase
   L-alanine-D-glutamate-meso-2,6-diaminoheptanedioate + ATP + UDP-N-acetylmuramate -> ADP + H+ + Phosphate + UDP-N-acetylmuramoyl-L-alanyl-D-gamma-glutamyl-meso-2,6-diaminopimelate  (cytosol)

11. 1,6-anhydrous-N-Acetylmuramate kinase
   1,6-anhydrous-N-Acetylmuramate + ATP + H2O -> N-acetylmuramate 6-phosphate + ADP + H+  (cytosol)

12. N-Acetyl-D-glucosamine(anhydrous)N-Acetylmuramyl-tetrapeptide beta -1,4-N-acetylglucosaminidase
   N-Acetyl-D-glucosamine(anhydrous)N-Acetylmuramyl-tetrapeptide + H2O -> N-Acetyl-D-glucosamine + 1,6-anhydrous-N-Acetylmuramyl-tetrapeptide  (cytosol)

13. Anhydrous-N-Acetylmuramyl-tetrapeptide L,D-carboxypeptidase
   1,6-anhydrous-N-Acetylmuramyl-tetrapeptide + H2O -> D-Alanine + 1,6-anhydrous-N-Acetylmuramyl-tripeptide  (cytosol)
   Genes: WP_010648331.1

14. Murein D,D-endopeptidase (murein4px4p) (periplasm)
   H2O + Two disacharide linked murein units, tetrapeptide corsslinked tetrapeptide (A2pm->D-ala) (middle of chain) -> Two linked disacharide tetrapeptide murein units (uncrosslinked, middle of chain)  (periplasm)
   Genes: WP_010649687.1 or WP_049887924.1

15. Murein lytic transglycosylase (murein4p4p) (periplasm)
   Two linked disacharide tetrapeptide murein units (uncrosslinked, middle of chain) -> 2 N-Acetyl-D-glucosamine(anhydrous)N-Acetylmuramyl-tetrapeptide  (periplasm)
   Genes: WP_010651107.1

16. Murein L,D-endopeptidase (murein5px3p) (periplasm)
   H2O + Two disacharide linked murein units, pentapeptide corsslinked tripeptide (A2pm->A2pm) (middle of chain) -> Two linked disacharide pentapeptide and tripeptide murein units (uncrosslinked, middle of chain)  (periplasm)
   Genes: WP_010647594.1 or WP_010648871.1 or WP_010649234.1

17. Murein lytic transglycosylase (murein3p3p) (periplasm)
   Two linked disacharide tripeptide murein units (uncrosslinked, middle of chain) -> 2 N-Acetyl-D-glucosamine(anhydrous)N-Acetylmuramyl-tripeptide  (periplasm)
   Genes: WP_010651107.1

18. N-Acetyl-D-glucosamine(anhydrous)N-Acetylmuramyl-tripeptide amidase (periplasm)
   N-Acetyl-D-glucosamine(anhydrous)N-Acetylmuramyl-tripeptide + H2O -> L-alanine-D-glutamate-meso-2,6-diaminoheptanedioate + N-Acetyl-D-glucosamine(anhydrous)N-Acetylmuramic acid  (periplasm)

Subsystem: Murein Recycling